Purine synthesis in Peptoniphilus lacrimalis DSM 7455
Subsystem of AGORA 1.03 Peptoniphilus lacrimalis DSM 7455, a genome-scale metabolic model of Peptoniphilus lacrimalis DSM 7455. It holds 9 reactions and 8 genes.

reaction | equation | compartment | EC | gene rule | PMID
Phosphoribosylaminoimidazolecarboxamide Formyltransferase | 10-Formyltetrahydrofolate + 5-Amino-1-(5-Phospho-D-ribosyl)imidazole-4-carboxamide ⇌ 5-Formamido-1-(5-phospho-D-ribosyl)imidazole-4-carboxamide + 5,6,7,8-Tetrahydrofolate | cytosol | 2.1.2.3 | 1122949.3.peg.947 | -
IMP Cyclohydrolase | H2O + IMP ⇌ 5-Formamido-1-(5-phospho-D-ribosyl)imidazole-4-carboxamide | cytosol | 2.1.2.3, 3.5.4.10 | 1122949.3.peg.947 | -
Glutamine Phosphoribosyldiphosphate Amidotransferase | L-glutamine + H2O + 5-Phospho-alpha-D-ribose 1-diphosphate → L-glutamate(1-) + Diphosphate + 5-Phospho-beta-D-ribosylamine | cytosol | 2.4.2.14 | 1122949.3.peg.944 | -
phosphoribosylglycinamide synthetase | ATP + Glycine + 5-Phospho-beta-D-ribosylamine → ADP + N1-(5-Phospho-D-ribosyl)glycinamide + H+ + phosphate | cytosol | - | 1122949.3.peg.948 | -
phosphoribosylglycinamide formyltransferase, irreversible | 10-Formyltetrahydrofolate + N1-(5-Phospho-D-ribosyl)glycinamide → N2-Formyl-N1-(5-phospho-D-ribosyl)glycinamide + H+ + 5,6,7,8-Tetrahydrofolate | cytosol | - | 1122949.3.peg.946 | -
Phosphoribosylformylglycinamidine Synthase | ATP + N2-Formyl-N1-(5-phospho-D-ribosyl)glycinamide + L-glutamine + H2O → ADP + 2-(Formamido)-N1-(5-phospho-D-ribosyl)acetamidine + L-glutamate(1-) + H+ + phosphate | cytosol | 6.3.5.3 | 1122949.3.peg.528 | -
phosphoribosylaminoimidazole synthase | ATP + 2-(Formamido)-N1-(5-phospho-D-ribosyl)acetamidine → ADP + 5-amino-1-(5-phospho-D-ribosyl)imidazole + 2 H+ + phosphate | cytosol | 6.3.3.1 | 1122949.3.peg.945 | -
Phosphoribosylaminoimidazole carboxylase | 5-amino-1-(5-phospho-D-ribosyl)imidazole + ATP + Bicarbonate → 5-amino-1-(5-phospho-D-ribosyl)imidazole-4-carboxylate + ADP + H+ + phosphate | cytosol | - | 1122949.3.peg.943 | -
phosphoribosylaminoimidazolesuccinocarboxamide synthase | 5-amino-1-(5-phospho-D-ribosyl)imidazole-4-carboxylate + L-aspartate(1-) + ATP → (S)-2-[5-Amino-1-(5-phospho-D-ribosyl)imidazole-4-carboxamido]succinate + ADP + H+ + phosphate | cytosol | 6.3.2.6 | 1122949.3.peg.942 | -